Riboflavin metabolism in Levilactobacillus brevis
Subsystem of Lactobacillus brevis strain SF15B (Tjmoutinho/Lactobacillus), a genome-scale metabolic model of Levilactobacillus brevis. It holds 3 reactions and 2 genes.
The model file names no subsystems; reactions are grouped by the subsystem or pathway that their identifiers have in BiGG, VMH, KEGG or MetaCyc, so a group may be only a fragment of its pathway.

reaction | equation | compartment | EC | gene rule | PMID
ATP:riboflavin 5'-phosphotransferase | ATP + Riboflavin <=> ADP + FMN + H+ | cytosol | 2.7.1.26 | 1580_._168_._peg_._818 and 1580_._168_._peg_._818 | -
ATP:FMN adenylyltransferase | ATP + FMN => PPi + FAD | cytosol | 2.7.7.2 | 1580_._168_._peg_._818 and 1580_._168_._peg_._818 | -
2,5-Diamino-6-hydroxy-4-(5-phosphoribosylamino)-pyrimidine 2-aminohydrolase | H2O + H+ + 2,5-Diamino-6-(5'-phosphoribosylamino)-4-pyrimidineone => NH3 + 5-Amino-6--5-phosphoribosylaminouracil | cytosol | 3.5.4.26 | 1580_._168_._peg_._2000 | -